Organism: Mus musculus
Category: Metabolic
Propagated by homology from PW038000

Reactions among these elements
1. Dihydroxyacetone phosphate + NADH => Glycerol 3-phosphate + NAD; enzyme: Glycerol-3-phosphate dehydrogenase [NAD(+)], cytoplasmic (Gpd1)
2. Nervonoyl-CoA + Glycerol 3-phosphate => Coenzyme A + LysoPA(24:1(15Z)/0:0); enzyme: Glycerol-3-phosphate acyltransferase (Gpam)
3. LysoPA(24:1(15Z)/0:0) + Eicosadienoyl-CoA => Coenzyme A + PA(24:1(15Z)/20:2(11Z,14Z)); enzyme: 1-Acyl-sn-glycerol-3-phosphate acyltransferase
4. PA(24:1(15Z)/20:2(11Z,14Z)) + Water => DG(24:1(15Z)/20:2(11Z,14Z)/0:0) + Phosphate; enzyme: Phosphatidate phosphatase
5. DG(24:1(15Z)/20:2(11Z,14Z)/0:0) + α-Linolenoyl-CoA => TG(24:1(15Z)/20:2(11Z,14Z)/18:3(9Z,12Z,15Z)) + Coenzyme A; enzyme: Diacylglycerol O-acyltransferase

Proteins
Glycerol-3-phosphate dehydrogenase [NAD(+)], cytoplasmic (Gpd1, P13707)

Metabolites
Coenzyme A; DG(24:1(15Z)/20:2(11Z,14Z)/0:0); Dihydroxyacetone phosphate; Eicosadienoyl-CoA; Glycerol 3-phosphate; Hydrogen Ion; LysoPA(24:1(15Z)/0:0); NAD; NADH; Nervonoyl-CoA; PA(24:1(15Z)/20:2(11Z,14Z)); Phosphate; TG(24:1(15Z)/20:2(11Z,14Z)/18:3(9Z,12Z,15Z)); Water; α-Linolenoyl-CoA

Summary
A triglyceride (TG, triacylglycerol, TAG, or triacylglyceride) is an ester derived from glycerol and three fatty acids. Triglycerides are the main constituents of body fat in humans and other animals, as well as vegetable fat. They are also present in the blood to enable the bidirectional transference of adipose fat and blood glucose from the liver, and are a major component of human skin oils. (Wikipedia) De novo biosynthesis of triglycerides is also known as the phosphatidic acid pathway, and it is mainly associated with the liver and adipose tissue. All membrane-localized enzymes are coloured dark green in the image. First, dihydroxyacetone phosphate (or glycerone phosphate) from glycolysis is used by the cytosolic enzyme glycerol-3-phosphate dehydrogenase [NAD(+)] to synthesize sn-glycerol 3-phosphate. Second, the mitochondrial outer membrane enzyme glycerol-3-phosphate acyltransferase esterifies an acyl-group to the sn-1 position of sn-glycerol 3-phosphate to form 1-acyl-sn-glycerol 3-phosphate (lysophosphatidic acid or LPA). The next three steps are localized to the endoplasmic reticulum membrane. The enzyme 1-acyl-sn-glycerol-3-phosphate acyltransferase converts LPA into phosphatidic acid (1,2-diacyl-sn-glycerol 3-phosphate) by esterifying an acyl-group to the sn-2 position of the glycerol backbone. Next, magnesium-dependent phosphatidate phosphatase catalyzes the conversion of phosphatidic acid into diacylglycerol. Last, the enzyme diacylglycerol O-acyltransferase synthesizes triacylglycerol from diacylglycerol and a fatty acyl-CoA.

Pathway: De Novo Triacylglycerol Biosynthesis TG(24:1(15Z)/20:2(11Z,14Z)/18:3(9Z,12Z,15Z)) (PW147356)